Heavy Metal Tolerance in an organism or community that the file does not name
Subsystem of SRR9206077.asm1 (Gibbons-Lab/2021_microbiome_course_data), a genome-scale metabolic model of an organism or community that the file does not name. It holds 4 reactions and 4 genes.
The model file names no subsystems; reactions are grouped by the subsystem or pathway that their identifiers have in BiGG, VMH, KEGG or MetaCyc, so a group may be only a fragment of its pathway.

1. Cadmium  Cd2  transport out via proton antiport  cytosolexternal (CD2t5)
   Cadmium [cytosol] + H+ [periplasm] -> Cadmium [extracellular space] + H+ [cytosol]
   Genes: k141_148_13 and k141_30_38 and k141_95_109

2. Cadmium  Cd2  transport out via proton antiport  periplasmexternal (CD2t6)
   Cadmium [periplasm] + H+ [periplasm] -> Cadmium [extracellular space] + H+ [cytosol]
   Genes: k141_148_13 and k141_30_38 and k141_95_109

3. Zinc  Zn2  transport out via proton antiport  cytosolexternal (ZN2t5)
   H+ [periplasm] + Zinc [cytosol] -> H+ [cytosol] + Zinc [extracellular space]
   Genes: (k141_148_13 and k141_30_38 and k141_95_109) or (k141_30_37 and k141_30_38 and k141_95_109)

4. Zinc  Zn2  transport out via proton antiport  periplasmexternal (ZN2t6)
   H+ [periplasm] + Zinc [periplasm] -> H+ [cytosol] + Zinc [extracellular space]
   Genes: (k141_148_13 and k141_30_38 and k141_95_109) or (k141_30_37 and k141_30_38 and k141_95_109)

Genes: k141_148_13, k141_30_38, k141_95_109, k141_30_37